Heme and Siroheme Biosynthesis in Staphylococcus aureus subsp. aureus USA300
Subsystem of Staphylococcus aureus subsp. aureus USA300 SEED model (ModelSEED/ProjectNotebooks), a genome-scale metabolic model of Staphylococcus aureus subsp. aureus USA300. It holds 11 reactions and 11 genes.

reaction | equation | compartment | EC | gene rule | PMID
S-Adenosyl-L-methionine:uroporphyrin-III C-methyltransferase | 2 H+ + Siroheme ⇌ Sirohydrochlorin + Fe2+ | cytosol | 4.99.1.4 | peg.433 | -
Protoporphyrin ferro-lyase | Protoporphyrin + Fe2+ ⇌ Heme + 2 H+ | cytosol | 4.99.1.1 | peg.1572 | -
L-glutamate-semialdehyde: NADP+ | NADPH + H+ + L-Glutamyl-tRNA-Glu ⇌ NADP + L-Glutamate1-semialdehyde + tRNA-Glu | cytosol | 1.2.1.70 | peg.829 | -
(S)-4-Amino-5-oxopentanoate 4,5-aminomutase | 5-Aminolevulinate ⇌ L-Glutamate1-semialdehyde | cytosol | 5.4.3.8 | (peg.1756) or (peg.693) | -
Protoporphyrinogen-IX:oxygen oxidoreductase | 3 O2 + 2 ProtoporphyrinogenIX ⇌ 6 H2O + 2 Protoporphyrin | cytosol | 1.3.3.4 | peg.1571 | -
5-Aminolevulinate hydro-lyase(adding 5-aminolevulinate and | 2 5-Aminolevulinate → 2 H2O + H+ + Porphobilinogen | cytosol | 4.2.1.24 | peg.694 | -
Porphobilinogen ammonia-lyase (polymerizing) | H2O + 4 Porphobilinogen → 4 NH3 + Hydroxymethylbilane | cytosol | 2.5.1.61 | peg.827 | -
Hydroxymethylbilane hydro-lyase(cyclizing) | Hydroxymethylbilane ⇌ H2O + UroporphyrinogenIII | cytosol | 4.2.1.75 | peg.695 | -
Uroporphyrinogen-III carboxy-lyase | 4 H+ + UroporphyrinogenIII ⇌ 4 CO2 + CoproporphyrinogenIII | cytosol | 4.1.1.37 | peg.1573 | -
S-Adenosyl-L-methionine:uroporphyrin-III C-methyltransferase | 2 S-Adenosyl-L-methionine + UroporphyrinogenIII ⇌ 2 S-Adenosyl-homocysteine + 2 H+ + Precorrin 2 | cytosol | 2.1.1.107 | peg.431 | -
Uroporphyrinogen I carboxy-lyase | 4 H+ + UroporphyrinogenI ⇌ 4 CO2 + CoproporphyrinogenI | cytosol | 4.1.1.37 | peg.1573 | -